Fatty acid metabolism in Arabidopsis thaliana
Subsystem of manualGapfilling (sysbiolux/ISB705MetabolicNetworkModeling), a genome-scale metabolic model of Arabidopsis thaliana. It holds 31 reactions and 28 genes.

reaction | equation | compartment | EC | gene rule | PMID
R00623_c: alcohol dehydrogenase, putative | NAD+ + Primary alcohol <=> Aldehyde + H+_c + NADH | unknownCompartment3 | - | - | -
R00631_c: aldehyde dehydrogenase, mitochondrial (ALDH3) | Fatty acid + NADH => Aldehyde + H2O_c + NAD+ | unknownCompartment3 | - | ALDH2B7 [AT1G23800] or ALDH7B4 [AT1G54100] or ALDH2B4 [AT3G48000] or ALDH3I1 [AT4G34240] | -
R01175N_x: acyl-CoA oxidase, putative | Butanoyl-CoA + Oxygen_x => Crotonoyl-CoA + H2O2_x | unknownCompartment8 | - | IBR3 [AT3G06810] or ACX3 [AT1G06290] or ACX6 [AT1G06310] or ACX5 [AT2G35690] or ACX4 [AT3G51840] or ACX1 [AT4G16760] or ACX2 [AT5G65110] | -
R03026_x: enoyl-CoA hydratase/isomerase family protein | Crotonoyl-CoA + H2O_x <=> (S)-3-Hydroxybutanoyl-CoA | unknownCompartment8 | - | MFP2 [AT3G06860] or ECHIA [AT4G16210] or AT4G16800 or AIM1 [AT4G29010] | -
R01975_x: 3-hydroxyacyl-CoA dehydrogenase | (S)-3-Hydroxybutanoyl-CoA + NAD+_x <=> Acetoacetyl-CoA + NADH_x | unknownCompartment8 | - | MFP2 [AT3G06860] or AIM1 [AT4G29010] | -
R04737_x: 3-hydroxyacyl-CoA dehydrogenase | (S)-3-Hydroxyhexadecanoyl-CoA + NAD+_x <=> 3-Oxopalmitoyl-CoA + NADH_x | unknownCompartment8 | - | MFP2 [AT3G06860] or AIM1 [AT4G29010] | -
R03991_x: acetyl-CoA C-acyltransferase, putative / 3-ketoacyl-CoA thiolase, putative | Acetyl-CoA + Tetradecanoyl-CoA <=> 3-Oxopalmitoyl-CoA + CoA_x | unknownCompartment8 | - | - | -
R01177_x: acetyl-CoA C-acyltransferase, putative / 3-ketoacyl-CoA thiolase, putative | Acetyl-CoA + Butanoyl-CoA <=> 3-Oxohexanoyl-CoA + CoA_x | unknownCompartment8 | - | PKT4 [AT1G04710] or PKT3 [AT2G33150] or ACAT2 [AT5G48230] or KAT5 [AT5G48880] | -
R04748_x: 3-hydroxyacyl-CoA dehydrogenase | (S)-Hydroxyhexanoyl-CoA + NAD+_x <=> 3-Oxohexanoyl-CoA + NADH_x | unknownCompartment8 | - | MFP2 [AT3G06860] or AIM1 [AT4G29010] | -
R04739_x: 3-hydroxyacyl-CoA dehydrogenase | (S)-3-Hydroxytetradecanoyl-CoA + NAD+_x <=> 3-Oxotetradecanoyl-CoA + NADH_x | unknownCompartment8 | - | MFP2 [AT3G06860] or AIM1 [AT4G29010] | -
R03858_x: acetyl-CoA C-acyltransferase, putative / 3-ketoacyl-CoA thiolase, putative | Acetyl-CoA + Lauroyl-CoA <=> 3-Oxotetradecanoyl-CoA + CoA_x | unknownCompartment8 | - | PKT4 [AT1G04710] or PKT3 [AT2G33150] or KAT5 [AT5G48880] | -
R01280_x: long-chain-fatty-acid--CoA ligase / long-chain acyl-CoA synthetase (LACS6) | ATP_x + CoA_x + Hexadecanoic acid_x <=> AMP_x + Palmitoyl-CoA + Pyrophosphate_x | unknownCompartment8 | - | LACS2 [AT1G49430] or LACS3 [AT1G64400] or LACS9 [AT1G77590] or LACS6 [AT3G05970] or AT4G11030 or AAE15 [AT4G14070] or LACS4 [AT4G23850] or LACS7 [AT5G27600] | -
R01279_x: acyl-CoA oxidase | Oxygen_x + Palmitoyl-CoA => H2O2_x + trans-Hexadec-2-enoyl-CoA | unknownCompartment8 | - | DET2 [AT2G38050] | -
R04738_x: enoyl-CoA hydratase/isomerase family protein | (S)-3-Hydroxyhexadecanoyl-CoA <=> H2O_x + trans-Hexadec-2-enoyl-CoA | unknownCompartment8 | - | - | -
R04170_x: enoyl-CoA hydratase/isomerase family protein | (S)-3-Hydroxydodecanoyl-CoA <=> 2-trans-Dodecenoyl-CoA + H2O_x | unknownCompartment8 | - | - | -
R04740_x: enoyl-CoA hydratase/isomerase family protein | (S)-3-Hydroxytetradecanoyl-CoA <=> H2O_x + trans-Tetradec-2-enoyl-CoA | unknownCompartment8 | - | - | -
R04744_x: enoyl-CoA hydratase/isomerase family protein | (S)-Hydroxydecanoyl-CoA <=> H2O_x + trans-Dec-2-enoyl-CoA | unknownCompartment8 | - | - | -
R04746_x: enoyl-CoA hydratase/isomerase family protein | (S)-Hydroxyoctanoyl-CoA <=> H2O_x + trans-Oct-2-enoyl-CoA | unknownCompartment8 | - | - | -
R04749_x: enoyl-CoA hydratase/isomerase family protein | (S)-Hydroxyhexanoyl-CoA <=> H2O_x + trans-Hex-2-enoyl-CoA | unknownCompartment8 | - | - | -
R03778_x: acetyl-CoA C-acyltransferase, putative / 3-ketoacyl-CoA thiolase, putative | Acetyl-CoA + Octanoyl-CoA <=> 3-Oxodecanoyl-CoA + CoA_x | unknownCompartment8 | - | PKT4 [AT1G04710] or PKT3 [AT2G33150] or KAT5 [AT5G48880] | -
R04743_x: 3-hydroxyacyl-CoA dehydrogenase | (S)-Hydroxydecanoyl-CoA + NAD+_x <=> 3-Oxodecanoyl-CoA + NADH_x | unknownCompartment8 | - | MFP2 [AT3G06860] or AIM1 [AT4G29010] | -
R04741_x: 3-hydroxyacyl-CoA dehydrogenase | (S)-3-Hydroxydodecanoyl-CoA + NAD+_x <=> 3-Oxododecanoyl-CoA + NADH_x | unknownCompartment8 | - | MFP2 [AT3G06860] or AIM1 [AT4G29010] | -
R04742_x: acetyl-CoA C-acyltransferase, putative / 3-ketoacyl-CoA thiolase, putative | Acetyl-CoA + Decanoyl-CoA <=> 3-Oxododecanoyl-CoA + CoA_x | unknownCompartment8 | - | PKT4 [AT1G04710] or PKT3 [AT2G33150] or KAT5 [AT5G48880] | -
R04747_x: acetyl-CoA C-acyltransferase, putative / 3-ketoacyl-CoA thiolase, putative | Acetyl-CoA + Hexanoyl-CoA <=> 3-Oxooctanoyl-CoA + CoA_x | unknownCompartment8 | - | PKT4 [AT1G04710] or PKT3 [AT2G33150] or KAT5 [AT5G48880] | -
R04745_x: 3-hydroxyacyl-CoA dehydrogenase | (S)-Hydroxyoctanoyl-CoA + NAD+_x <=> 3-Oxooctanoyl-CoA + NADH_x | unknownCompartment8 | - | MFP2 [AT3G06860] or AIM1 [AT4G29010] | -
R02487_c: short-chain acyl-CoA oxidase | FAD + Glutaryl-CoA => CO2_c + Crotonoyl-CoA + FADH2 | unknownCompartment3 | - | - | -
R03777N_x: acyl-CoA oxidase, putative | Octanoyl-CoA + Oxygen_x => H2O2_x + trans-Oct-2-enoyl-CoA | unknownCompartment8 | - | IBR3 [AT3G06810] or ACX3 [AT1G06290] or ACX6 [AT1G06310] or ACX5 [AT2G35690] or ACX4 [AT3G51840] or ACX1 [AT4G16760] or ACX2 [AT5G65110] | -
R03857N_x: acyl-CoA oxidase, putative | Lauroyl-CoA + Oxygen_x => 2-trans-Dodecenoyl-CoA + H2O2_x | unknownCompartment8 | - | IBR3 [AT3G06810] or ACX3 [AT1G06290] or ACX6 [AT1G06310] or ACX5 [AT2G35690] or ACX4 [AT3G51840] or ACX1 [AT4G16760] or ACX2 [AT5G65110] | -
R03990N_x: acyl-CoA oxidase, putative | Oxygen_x + Tetradecanoyl-CoA => H2O2_x + trans-Tetradec-2-enoyl-CoA | unknownCompartment8 | - | IBR3 [AT3G06810] or ACX3 [AT1G06290] or ACX6 [AT1G06310] or ACX5 [AT2G35690] or ACX4 [AT3G51840] or ACX1 [AT4G16760] or ACX2 [AT5G65110] | -
R04751N_x: acyl-CoA oxidase, putative | Hexanoyl-CoA + Oxygen_x => H2O2_x + trans-Hex-2-enoyl-CoA | unknownCompartment8 | - | IBR3 [AT3G06810] or ACX3 [AT1G06290] or ACX6 [AT1G06310] or ACX5 [AT2G35690] or ACX4 [AT3G51840] or ACX1 [AT4G16760] or ACX2 [AT5G65110] | -
R04754N_x: acyl-CoA oxidase, putative | Decanoyl-CoA + Oxygen_x => H2O2_x + trans-Dec-2-enoyl-CoA | unknownCompartment8 | - | IBR3 [AT3G06810] or ACX3 [AT1G06290] or ACX6 [AT1G06310] or ACX5 [AT2G35690] or ACX4 [AT3G51840] or ACX1 [AT4G16760] or ACX2 [AT5G65110] | -

Genes: ALDH2B7, ALDH7B4, ALDH2B4, ALDH3I1, IBR3, ACX3, ACX6, ACX5, ACX4, ACX1, ACX2, PKT4, PKT3, ACAT2, KAT5, DET2, LACS2, LACS3, LACS9, LACS6, AT4G11030, AAE15, LACS4, LACS7, MFP2, ECHIA, AT4G16800, AIM1